Cardiolipin Biosynthesis CL(a-13:0/i-12:0/i-12:0/i-14:0) (SMP0045372, PW046278)

Organism: Homo sapiens
Category: Disease

Reactions
1. NADH + Dihydroxyacetone phosphate + Hydrogen Ion => NAD + Glycerol 3-phosphate; catalyst: Glycerol-3-phosphate dehydrogenase [NAD(+)], cytoplasmic (GPD1)
2. Anteisotridecanoyl-CoA + Glycerol 3-phosphate => Coenzyme A + LPA(a-13:0/0:0); catalyst: Glycerol-3-phosphate acyltransferase 1, mitochondrial (GPAM)
3. Isododecanoyl-CoA + LPA(a-13:0/0:0) => Coenzyme A + PA(a-13:0/i-12:0); catalyst: 1-acyl-sn-glycerol-3-phosphate acyltransferase epsilon (AGPAT5)
4. PA(a-13:0/i-12:0) + Cytidine triphosphate => CDP-DG(a-13:0/i-12:0) + Pyrophosphate; catalyst: Phosphatidate cytidylyltransferase 2 (CDS2); EC 2.7.7.41
5. CDP-DG(a-13:0/i-12:0) + Glycerol 3-phosphate => Cytidine monophosphate + PGP(a-13:0/i-12:0); catalyst: CDP-diacylglycerol--glycerol-3-phosphate 3-phosphatidyltransferase, mitochondrial (PGS1); EC 2.7.8.5
6. Water + PGP(a-13:0/i-12:0) => PG(a-13:0/i-12:0) + Phosphate; catalyst: Phosphatidylglycerophosphatase and protein-tyrosine phosphatase 1 (PTPMT1)
7. PG(a-13:0/i-12:0) + CDP-DG(i-12:0/i-14:0) => CL(a-13:0/i-12:0/i-12:0/i-14:0) + Cytidine monophosphate; catalyst: Cardiolipin synthase (CRLS1)

Linked pathways
Glycolysis via Dihydroxyacetone phosphate

Proteins
Phosphatidate cytidylyltransferase 2 (CDS2, O95674); Cardiolipin synthase (CRLS1, Q9UJA2); CDP-diacylglycerol--glycerol-3-phosphate 3-phosphatidyltransferase, mitochondrial (PGS1, Q32NB8); Glycerol-3-phosphate acyltransferase 1, mitochondrial (GPAM, Q9HCL2); Glycerol-3-phosphate dehydrogenase [NAD(+)], cytoplasmic (GPD1, P21695); Phosphatidylglycerophosphatase and protein-tyrosine phosphatase 1 (PTPMT1, Q8WUK0); 1-acyl-sn-glycerol-3-phosphate acyltransferase epsilon (AGPAT5, Q9NUQ2)

Metabolites
Anteisotridecanoyl-CoA; CDP-DG(a-13:0/i-12:0); CDP-DG(i-12:0/i-14:0); CL(a-13:0/i-12:0/i-12:0/i-14:0); Coenzyme A; Cytidine monophosphate; Cytidine triphosphate; Dihydroxyacetone phosphate; Glycerol 3-phosphate; Hydrogen Ion; Isododecanoyl-CoA; LPA(a-13:0/0:0); NAD; NADH; PA(a-13:0/i-12:0); PG(a-13:0/i-12:0); PGP(a-13:0/i-12:0); Phosphate; Pyrophosphate; Water

Description
Cardiolipin (CL) is an important component of the inner mitochondrial membrane where it constitutes about 20% of the total lipid composition. It is essential for the optimal function of numerous enzymes that are involved in mitochondrial energy metabolism. (Wikipedia) Cardiolipin biosynthesis occurs mainly in the mitochondria, but there also exists an alternative synthesis route for CDP-diacylglycerol that takes place in the endoplasmic reticulum. This second route may supplement this pathway. All membrane-localized enzymes are coloured dark green in the image. First, dihydroxyacetone phosphate (or glycerone phosphate) from glycolysis is used by the cytosolic enzyme glycerol-3-phosphate dehydrogenase [NAD(+)] to synthesize sn-glycerol 3-phosphate. Second, the mitochondrial outer membrane enzyme glycerol-3-phosphate acyltransferase esterifies an acyl-group to the sn-1 position of sn-glycerol 3-phosphate to form 1-acyl-sn-glycerol 3-phosphate (lysophosphatidic acid or LPA). Third, the enzyme 1-acyl-sn-glycerol-3-phosphate acyltransferase converts LPA into phosphatidic acid (PA or 1,2-diacyl-sn-glycerol 3-phosphate) by esterifying an acyl-group to the sn-2 position of the glycerol backbone. PA is then transferred to the inner mitochondrial membrane to continue cardiolipin synthesis. Fourth, magnesium-dependent phosphatidate cytidylyltransferase catalyzes the conversion of PA into CDP-diacylglycerol. Fifth, CDP-diacylglycerol--glycerol-3-phosphate 3-phosphatidyltransferase synthesizes phosphatidylglycerophosphate (PGP). Sixth, phosphatidylglycerophosphatase and protein-tyrosine phosphatase dephosphorylates PGP to form phosphatidylglycerol (PG). Last, cardiolipin synthase catalyzes the synthesis of cardiolipin by transferring a phosphatidyl group from a second CDP-diacylglycerol to PG. It requires a divalent metal cation cofactor. Newly synthesized cardiolipins undergo remodeling, a process carried out by the enzyme tafazzin. A mutated tafazzin gene disrupts this post-synthetic remodeling and causes Barth syndrome (BTHS), an X-linked human disease (PMID: 16973164). BTHS patients seem to lack acyl specificity and consequently, many potential cardiolipin species can exist (PMID: 16226238).

References
PMID 16678169, PMID 21173190, PMID 22409430, PMID 18238778, PMID 16460752, PMID 24549054, PMID 7772607, PMID 14702039, PMID 17974005